A KEGG organism pathway
Organism: Rhodovulum sulfidophilum (Prokaryotes > Bacteria > Alphaproteobacteria > Rhodovulum) (part 2 of 8)
Genes are placed on KEGG's reference pathway by orthology. The organism may not use every step.

## Reaction sequence 9
(3) L-Aspartate 4-semialdehyde <=> (2S,4S)-4-Hydroxy-2,3,4,5-tetrahydrodipicolinate. L-Aspartate 4-semialdehyde + Pyruvate <=> (2S,4S)-4-Hydroxy-2,3,4,5-tetrahydrodipicolinate + H2O (R10147, EC 4.3.3.7). Catalysed by 4-hydroxy-tetrahydrodipicolinate synthase: NHU_00337, NHU_03707, NHU_03708, NHU_03720, dapA (NHU_03885).
(4) (2S,4S)-4-Hydroxy-2,3,4,5-tetrahydrodipicolinate <=> 2,3,4,5-Tetrahydrodipicolinate. 2,3,4,5-Tetrahydrodipicolinate + NAD+ + H2O <=> (2S,4S)-4-Hydroxy-2,3,4,5-tetrahydrodipicolinate + NADH + H+ (R04198, EC 1.17.1.8). Catalysed by 4-hydroxy-tetrahydrodipicolinate reductase: NHU_03818. Alternatively: 2,3,4,5-Tetrahydrodipicolinate + NADP+ + H2O <=> (2S,4S)-4-Hydroxy-2,3,4,5-tetrahydrodipicolinate + NADPH + H+ (R04199, EC 1.17.1.8). Catalysed by 4-hydroxy-tetrahydrodipicolinate reductase: NHU_03818.
(5) 2,3,4,5-Tetrahydrodipicolinate <=> N-Succinyl-2-L-amino-6-oxoheptanedioate. Succinyl-CoA + 2,3,4,5-Tetrahydrodipicolinate + H2O <=> CoA + N-Succinyl-2-L-amino-6-oxoheptanedioate (R04365, EC 2.3.1.117). Catalysed by 2,3,4,5-tetrahydropyridine-2,6-dicarboxylate N-succinyltransferase: dapD (NHU_03621).
(6) N-Succinyl-2-L-amino-6-oxoheptanedioate <=> N-Succinyl-LL-2,6-diaminoheptanedioate. N-Succinyl-LL-2,6-diaminoheptanedioate + 2-Oxoglutarate <=> N-Succinyl-2-L-amino-6-oxoheptanedioate + L-Glutamate (R04475, EC 2.6.1.17). Catalysed by acetylornithine/N-succinyldiaminopimelate aminotransferase: argD (NHU_02857).
(7) N-Succinyl-LL-2,6-diaminoheptanedioate <=> LL-2,6-Diaminoheptanedioate. N-Succinyl-LL-2,6-diaminoheptanedioate + H2O <=> Succinate + LL-2,6-Diaminoheptanedioate (R02734, EC 3.5.1.18). Catalysed by succinyl-diaminopimelate desuccinylase: dapE2 (NHU_03370), NHU_03619.
(8) LL-2,6-Diaminoheptanedioate <=> meso-2,6-Diaminoheptanedioate (R02735, EC 5.1.1.7). Catalysed by diaminopimelate epimerase: dapF (NHU_04258).
(9) meso-2,6-Diaminoheptanedioate <=> L-Lysine. meso-2,6-Diaminoheptanedioate <=> L-Lysine + CO2 (R00451, EC 4.1.1.20). Catalysed by diaminopimelate decarboxylase: lysA (NHU_02815).

## Reaction sequence 10
(1) Cob(II)yrinate a,c diamide <=> Adenosyl cobyrinate a,c diamide. 2 ATP + 2 Cob(II)yrinate a,c diamide + [Reduced NADPH---hemoprotein reductase] <=> 2 Triphosphate + 2 Adenosyl cobyrinate a,c diamide + [Oxidized NADPH---hemoprotein reductase] (R12184, EC 2.5.1.17). Catalysed by cob(I)alamin adenosyltransferase: cobO (NHU_02595).
(2) Adenosyl cobyrinate a,c diamide <=> Adenosyl cobyrinate hexaamide. Adenosyl cobyrinate a,c diamide + 4 L-Glutamine + 4 ATP + 4 H2O <=> Adenosyl cobyrinate hexaamide + 4 L-Glutamate + 4 Orthophosphate + 4 ADP (R05225, EC 6.3.5.10). Catalysed by adenosylcobyric acid synthase: cobQ (NHU_00529), cobQ3 (NHU_02596), cobQ2 (NHU_02597).
(3) Adenosyl cobyrinate hexaamide <=> Adenosyl cobinamide. ATP + Adenosyl cobyrinate hexaamide + (R)-1-Aminopropan-2-ol <=> ADP + Orthophosphate + Adenosyl cobinamide (R07302, EC 6.3.1.10). Catalysed by cobalamin biosynthesis protein CobC: NHU_00950; adenosylcobinamide-phosphate synthase: NHU_00951.
(4) Adenosyl cobinamide <=> Adenosyl cobinamide phosphate. Adenosyl cobinamide + ATP <=> Adenosyl cobinamide phosphate + ADP (R05221, EC 2.7.1.156). Catalysed by adenosylcobinamide kinase / adenosylcobinamide-phosphate guanylyltransferase: NHU_03774. Alternatively: Adenosyl cobinamide + GTP <=> Adenosyl cobinamide phosphate + GDP (R06558, EC 2.7.1.156). Catalysed by adenosylcobinamide kinase / adenosylcobinamide-phosphate guanylyltransferase: NHU_03774.
- Alternative to steps 3-4: Adenosyl cobyrinate hexaamide <=> Adenosyl cobinamide phosphate. Adenosyl cobyrinate hexaamide + D-1-Aminopropan-2-ol O-phosphate + ATP <=> Adenosyl cobinamide phosphate + ADP + Orthophosphate (R06529, EC 6.3.1.10). Catalysed by cobalamin biosynthesis protein CobC: NHU_00950; adenosylcobinamide-phosphate synthase: NHU_00951.
(5) Adenosyl cobinamide phosphate <=> Adenosine-GDP-cobinamide. Adenosyl cobinamide phosphate + GTP <=> Adenosine-GDP-cobinamide + Diphosphate (R05222, EC 2.7.7.62). Catalysed by adenosylcobinamide kinase / adenosylcobinamide-phosphate guanylyltransferase: NHU_03774.
(6) New starting compound: Dimethylbenzimidazole <=> N1-(5-Phospho-alpha-D-ribosyl)-5,6-dimethylbenzimidazole. Nicotinate D-ribonucleotide + Dimethylbenzimidazole <=> Nicotinate + N1-(5-Phospho-alpha-D-ribosyl)-5,6-dimethylbenzimidazole + H+ (R04148, EC 2.4.2.21). Catalysed by nicotinate-nucleotide--dimethylbenzimidazole phosphoribosyltransferase: cobT (NHU_01476).
(7) N1-(5-Phospho-alpha-D-ribosyl)-5,6-dimethylbenzimidazole <=> alpha-Ribazole. N1-(5-Phospho-alpha-D-ribosyl)-5,6-dimethylbenzimidazole + H2O <=> alpha-Ribazole + Orthophosphate (R04594, EC 3.1.3.73). Catalysed by alpha-ribazole phosphatase: NHU_01478.
(8) Adenosine-GDP-cobinamide + alpha-Ribazole <=> Cobamide coenzyme. Cobamide coenzyme + GMP <=> Adenosine-GDP-cobinamide + alpha-Ribazole (R05223, EC 2.7.8.26). Catalysed by adenosylcobinamide-GDP ribazoletransferase: cobS (NHU_01477).

## Reaction sequence 11
(1) D-Glyceraldehyde 3-phosphate + Pyruvate <=> 1-Deoxy-D-xylulose 5-phosphate. Pyruvate + D-Glyceraldehyde 3-phosphate <=> 1-Deoxy-D-xylulose 5-phosphate + CO2 (R05636, EC 2.2.1.7). Catalysed by 1-deoxy-D-xylulose-5-phosphate synthase: dxs1 (NHU_03965), dxs2 (NHU_04297).
(2) 1-Deoxy-D-xylulose 5-phosphate <=> 2-C-Methyl-D-erythritol 4-phosphate. 2-C-Methyl-D-erythritol 4-phosphate + NADP+ <=> 1-Deoxy-D-xylulose 5-phosphate + NADPH + H+ (R05688, EC 1.1.1.267). Catalysed by 1-deoxy-D-xylulose-5-phosphate reductoisomerase: dxr (NHU_02088).
(3) 2-C-Methyl-D-erythritol 4-phosphate <=> 4-(Cytidine 5'-diphospho)-2-C-methyl-D-erythritol. 2-C-Methyl-D-erythritol 4-phosphate + CTP <=> 4-(Cytidine 5'-diphospho)-2-C-methyl-D-erythritol + Diphosphate (R05633, EC 2.7.7.60). Catalysed by 2-C-methyl-D-erythritol 4-phosphate cytidylyltransferase / 2-C-methyl-D-erythritol 2,4-cyclodiphosphate synthase: ispDF (NHU_02133).
(4) 4-(Cytidine 5'-diphospho)-2-C-methyl-D-erythritol <=> 2-Phospho-4-(cytidine 5'-diphospho)-2-C-methyl-D-erythritol. 4-(Cytidine 5'-diphospho)-2-C-methyl-D-erythritol + ATP <=> 2-Phospho-4-(cytidine 5'-diphospho)-2-C-methyl-D-erythritol + ADP (R05634, EC 2.7.1.148). Catalysed by 4-diphosphocytidyl-2-C-methyl-D-erythritol kinase: ispE (NHU_02830).
(5) 2-Phospho-4-(cytidine 5'-diphospho)-2-C-methyl-D-erythritol <=> 2-C-Methyl-D-erythritol 2,4-cyclodiphosphate. 2-Phospho-4-(cytidine 5'-diphospho)-2-C-methyl-D-erythritol <=> 2-C-Methyl-D-erythritol 2,4-cyclodiphosphate + CMP (R05637, EC 4.6.1.12). Catalysed by 2-C-methyl-D-erythritol 4-phosphate cytidylyltransferase / 2-C-methyl-D-erythritol 2,4-cyclodiphosphate synthase: ispDF.
(6) 2-C-Methyl-D-erythritol 2,4-cyclodiphosphate <=> 1-Hydroxy-2-methyl-2-butenyl 4-diphosphate. 2-C-Methyl-D-erythritol 2,4-cyclodiphosphate + 2 Reduced ferredoxin <=> 1-Hydroxy-2-methyl-2-butenyl 4-diphosphate + H2O + 2 Oxidized ferredoxin (R08689, EC 1.17.7.1). Catalysed by (E)-4-hydroxy-3-methylbut-2-enyl-diphosphate synthase: ispG (NHU_02971). Alternatively: 1-Hydroxy-2-methyl-2-butenyl 4-diphosphate + H2O + Oxidized flavodoxin <=> 2-C-Methyl-D-erythritol 2,4-cyclodiphosphate + Reduced flavodoxin (R10859, EC 1.17.7.3). Catalysed by (E)-4-hydroxy-3-methylbut-2-enyl-diphosphate synthase: ispG.
(7) 1-Hydroxy-2-methyl-2-butenyl 4-diphosphate <=> Isopentenyl diphosphate. 1-Hydroxy-2-methyl-2-butenyl 4-diphosphate + 2 Reduced ferredoxin + 2 H+ <=> Isopentenyl diphosphate + 2 Oxidized ferredoxin + H2O (R05884, EC 1.17.7.4). Catalysed by 4-hydroxy-3-methylbut-2-en-1-yl diphosphate reductase: ispH (NHU_03853).
(8) Isopentenyl diphosphate <=> Dimethylallyl diphosphate (R01123, EC 5.3.3.2). Catalysed by isopentenyl-diphosphate Delta-isomerase: NHU_00204.

## Reaction sequence 12
(1) ADP <=> dADP. dADP + Thioredoxin disulfide + H2O <=> Thioredoxin + ADP (R02017, EC 1.17.4.1). Catalysed by ribonucleoside-diphosphate reductase alpha chain: NHU_00799, NHU_02689, nrdE (NHU_03679); ribonucleoside-diphosphate reductase beta chain: nrdF (NHU_03680).
(2) dADP <=> dATP. ATP + dADP <=> ADP + dATP (R01137, EC 2.7.4.6). Catalysed by nucleoside-diphosphate kinase: ndk (NHU_02706).
(3) New starting compound: GDP <=> dGDP. dGDP + Thioredoxin disulfide + H2O <=> GDP + Thioredoxin (R02019, EC 1.17.4.1). Catalysed by ribonucleoside-diphosphate reductase alpha chain: NHU_00799, NHU_02689, nrdE; ribonucleoside-diphosphate reductase beta chain: nrdF.
(4) dGDP <=> dGTP. ATP + dGDP <=> ADP + dGTP (R01857, EC 2.7.4.6). Catalysed by nucleoside-diphosphate kinase: ndk.
(5) New starting compound: CDP <=> dCDP. dCDP + Thioredoxin disulfide + H2O <=> Thioredoxin + CDP (R02024, EC 1.17.4.1). Catalysed by ribonucleoside-diphosphate reductase alpha chain: NHU_00799, NHU_02689, nrdE; ribonucleoside-diphosphate reductase beta chain: nrdF.
(6) dCDP <=> dCTP. ATP + dCDP <=> ADP + dCTP (R02326, EC 2.7.4.6). Catalysed by nucleoside-diphosphate kinase: ndk.
(7) New starting compound: UDP <=> dUDP. dUDP + Thioredoxin disulfide + H2O <=> Thioredoxin + UDP (R02018, EC 1.17.4.1). Catalysed by ribonucleoside-diphosphate reductase alpha chain: NHU_00799, NHU_02689, nrdE; ribonucleoside-diphosphate reductase beta chain: nrdF.
(8) dUDP <=> dUTP. ATP + dUDP <=> ADP + dUTP (R02331, EC 2.7.4.6). Catalysed by nucleoside-diphosphate kinase: ndk.

## Reaction sequence 13
(1) Acetyl-CoA + Oxaloacetate <=> Citrate. Reaction R00351 (gltA, prpC), as in step 1 of reaction sequence 4.
(2) Citrate <=> cis-Aconitate. Reaction R01325 (NHU_02943), as in step 2 of reaction sequence 4.
(3) cis-Aconitate <=> Isocitrate. Reaction R01900 (NHU_02943), as in step 2 of reaction sequence 4.
(4) Isocitrate <=> Glyoxylate. Isocitrate <=> Succinate + Glyoxylate (R00479, EC 4.1.3.1). Catalysed by isocitrate/methylisocitrate lyase: aceA (NHU_04486).
(5) Acetyl-CoA + Glyoxylate <=> (S)-Malate. (S)-Malate + CoA <=> Acetyl-CoA + H2O + Glyoxylate (R00472, EC 2.3.3.9). Catalysed by malate synthase: NHU_00703, NHU_04487. Alternatively: Reaction R00473 (NHU_02809), as in step 10 of reaction sequence 2. Then: Reaction R10612 (citE), as in step 11 of reaction sequence 2.
(6) (S)-Malate <=> Oxaloacetate. Reaction R00342 (mdh), as in step 10 of reaction sequence 4.

## Reaction sequence 14
(1) Phosphoenolpyruvate + D-Erythrose 4-phosphate <=> 2-Dehydro-3-deoxy-D-arabino-heptonate 7-phosphate. Phosphoenolpyruvate + D-Erythrose 4-phosphate + H2O <=> 2-Dehydro-3-deoxy-D-arabino-heptonate 7-phosphate + Orthophosphate (R01826, EC 2.5.1.54). Catalysed by 3-deoxy-7-phosphoheptulonate synthase: NHU_01979.
(2) 2-Dehydro-3-deoxy-D-arabino-heptonate 7-phosphate <=> 3-Dehydroquinate. 2-Dehydro-3-deoxy-D-arabino-heptonate 7-phosphate <=> 3-Dehydroquinate + Orthophosphate (R03083, EC 4.2.3.4). Catalysed by 3-dehydroquinate synthase: aroB (NHU_01942).
(3) 3-Dehydroquinate <=> 3-Dehydroshikimate. 3-Dehydroquinate <=> 3-Dehydroshikimate + H2O (R03084, EC 4.2.1.10). Catalysed by 3-dehydroquinate dehydratase II: NHU_02780.
(4) 3-Dehydroshikimate <=> Shikimate. Shikimate + NADP+ <=> 3-Dehydroshikimate + NADPH + H+ (R02413, EC 1.1.1.25). Catalysed by shikimate dehydrogenase: aroE (NHU_04047).
(5) Shikimate <=> Shikimate 3-phosphate. ATP + Shikimate <=> ADP + Shikimate 3-phosphate (R02412, EC 2.7.1.71). Catalysed by shikimate kinase: NHU_00925, aroK (NHU_01941).
(6) Shikimate 3-phosphate <=> 5-O-(1-Carboxyvinyl)-3-phosphoshikimate. Phosphoenolpyruvate + Shikimate 3-phosphate <=> Orthophosphate + 5-O-(1-Carboxyvinyl)-3-phosphoshikimate (R03460, EC 2.5.1.19). Catalysed by 3-phosphoshikimate 1-carboxyvinyltransferase: NHU_01064.
(7) 5-O-(1-Carboxyvinyl)-3-phosphoshikimate <=> Chorismate. 5-O-(1-Carboxyvinyl)-3-phosphoshikimate <=> Chorismate + Orthophosphate (R01714, EC 4.2.3.5). Catalysed by chorismate synthase: NHU_04269.

## Reaction sequence 15
(1) D-Fructose 6-phosphate <=> D-Glucosamine 6-phosphate. L-Glutamine + D-Fructose 6-phosphate <=> L-Glutamate + D-Glucosamine 6-phosphate (R00768, EC 2.6.1.16). Catalysed by glutamine---fructose-6-phosphate transaminase (isomerizing): glmS (NHU_01275).
(2) D-Glucosamine 6-phosphate <=> alpha-D-Glucosamine 1-phosphate. alpha-D-Glucosamine 1-phosphate <=> D-Glucosamine 6-phosphate (R02060, EC 5.4.2.10). Catalysed by phosphoglucosamine mutase: glmM (NHU_00983).
(3) alpha-D-Glucosamine 1-phosphate <=> N-Acetyl-alpha-D-glucosamine 1-phosphate. Acetyl-CoA + alpha-D-Glucosamine 1-phosphate <=> CoA + N-Acetyl-alpha-D-glucosamine 1-phosphate (R05332, EC 2.3.1.157). Catalysed by bifunctional UDP-N-acetylglucosamine pyrophosphorylase / glucosamine-1-phosphate N-acetyltransferase: glmU (NHU_01276).
(4) N-Acetyl-alpha-D-glucosamine 1-phosphate <=> UDP-N-acetyl-alpha-D-glucosamine. UTP + N-Acetyl-alpha-D-glucosamine 1-phosphate <=> Diphosphate + UDP-N-acetyl-alpha-D-glucosamine (R00416, EC 2.7.7.23). Catalysed by bifunctional UDP-N-acetylglucosamine pyrophosphorylase / glucosamine-1-phosphate N-acetyltransferase: glmU.
(5) UDP-N-acetyl-alpha-D-glucosamine <=> UDP-N-acetyl-3-(1-carboxyvinyl)-D-glucosamine. Phosphoenolpyruvate + UDP-N-acetyl-alpha-D-glucosamine <=> UDP-N-acetyl-3-(1-carboxyvinyl)-D-glucosamine + Orthophosphate (R00660, EC 2.5.1.7). Catalysed by UDP-N-acetylglucosamine 1-carboxyvinyltransferase: NHU_04145.
(6) UDP-N-acetyl-3-(1-carboxyvinyl)-D-glucosamine <=> UDP-N-acetylmuramate. UDP-N-acetylmuramate + NAD+ <=> UDP-N-acetyl-3-(1-carboxyvinyl)-D-glucosamine + NADH + H+ (R03191, EC 1.3.1.98). Catalysed by UDP-N-acetylmuramate dehydrogenase: murB (NHU_02920). Alternatively: UDP-N-acetylmuramate + NADP+ <=> UDP-N-acetyl-3-(1-carboxyvinyl)-D-glucosamine + NADPH + H+ (R03192, EC 1.3.1.98). Catalysed by UDP-N-acetylmuramate dehydrogenase: murB.

## Reaction sequence 16 (genes listed for only part of it)
(1) Oxaloacetate + Propanoyl-CoA <=> 2-Methylcitrate. 2-Methylcitrate + CoA <=> Propanoyl-CoA + Oxaloacetate + H2O (R00931, EC 2.3.3.5). Catalysed by 2-methylcitrate synthase: prpC.
(2) 2-Methylcitrate <=> 2-Methyl-trans-aconitate. Reaction R11263. No gene is listed for this step.
(3) 2-Methyl-trans-aconitate <=> (Z)-But-2-ene-1,2,3-tricarboxylate. Reaction R11264. No gene is listed for this step.
- Alternative to steps 2-3: 2-Methylcitrate <=> (Z)-But-2-ene-1,2,3-tricarboxylate. 2-Methylcitrate <=> (Z)-But-2-ene-1,2,3-tricarboxylate + H2O (R04424, EC 4.2.1.79). Catalysed by 2-methylcitrate dehydratase: NHU_03663.
(4) (Z)-But-2-ene-1,2,3-tricarboxylate <=> (2S,3R)-3-Hydroxybutane-1,2,3-tricarboxylate. (2S,3R)-3-Hydroxybutane-1,2,3-tricarboxylate <=> (Z)-But-2-ene-1,2,3-tricarboxylate + H2O (R04425, EC 4.2.1.99). Catalysed by aconitate hydratase A / 2-methylisocitrate dehydratase: NHU_02943.
(5) (2S,3R)-3-Hydroxybutane-1,2,3-tricarboxylate <=> Succinate. (2S,3R)-3-Hydroxybutane-1,2,3-tricarboxylate <=> Pyruvate + Succinate (R00409, EC 4.1.3.30). Catalysed by isocitrate/methylisocitrate lyase: aceA; methylisocitrate lyase: NHU_03665.
(6) Succinate <=> Fumarate. Reaction R02164 (sdhA, sdhB, sdhC, NHU_00730), as in step 8 of reaction sequence 4.
(7) Fumarate <=> (S)-Malate. Reaction R01082 (fumC), as in step 9 of reaction sequence 4.
(8) (S)-Malate <=> Oxaloacetate. Reaction R00342 (mdh), as in step 10 of reaction sequence 4.

## Reaction sequence 17
(1) Chorismate <=> Anthranilate. Chorismate + Ammonia <=> Anthranilate + Pyruvate + H2O (R00985, EC 4.1.3.27). Catalysed by anthranilate synthase component I: trpE (NHU_02698); anthranilate synthase component II: trpG (NHU_02420). Alternatively: Chorismate + L-Glutamine <=> Anthranilate + Pyruvate + L-Glutamate (R00986, EC 4.1.3.27). Catalysed by anthranilate synthase component I: trpE; anthranilate synthase component II: trpG.
(2) Anthranilate <=> N-(5-Phospho-D-ribosyl)anthranilate. N-(5-Phospho-D-ribosyl)anthranilate + Diphosphate <=> Anthranilate + 5-Phospho-alpha-D-ribose 1-diphosphate (R01073, EC 2.4.2.18). Catalysed by anthranilate phosphoribosyltransferase: trpD (NHU_02421).
(3) N-(5-Phospho-D-ribosyl)anthranilate <=> 1-(2-Carboxyphenylamino)-1-deoxy-D-ribulose 5-phosphate (R03509, EC 5.3.1.24). Catalysed by phosphoribosylanthranilate isomerase: NHU_01071.
(4) 1-(2-Carboxyphenylamino)-1-deoxy-D-ribulose 5-phosphate <=> Indoleglycerol phosphate. 1-(2-Carboxyphenylamino)-1-deoxy-D-ribulose 5-phosphate <=> Indoleglycerol phosphate + CO2 + H2O (R03508, EC 4.1.1.48). Catalysed by indole-3-glycerol phosphate synthase: NHU_02422.
(5) Indoleglycerol phosphate <=> L-Tryptophan. L-Serine + Indoleglycerol phosphate <=> L-Tryptophan + D-Glyceraldehyde 3-phosphate + H2O (R02722, EC 4.2.1.20). Catalysed by tryptophan synthase alpha chain: trpA (NHU_02782); tryptophan synthase beta chain: NHU_01073; tryptophan synthase beta chain: NHU_04074.

## Reaction sequence 18
(1) L-Glutamate <=> N-Acetyl-L-glutamate. Acetyl-CoA + L-Glutamate <=> CoA + N-Acetyl-L-glutamate (R00259, EC 2.3.1.1). Catalysed by glutamate N-acetyltransferase / amino-acid N-acetyltransferase: argJ (NHU_04001).
(2) N-Acetyl-L-glutamate <=> N-Acetyl-L-glutamate 5-phosphate. ATP + N-Acetyl-L-glutamate <=> ADP + N-Acetyl-L-glutamate 5-phosphate (R02649, EC 2.7.2.8). Catalysed by acetylglutamate kinase: argB (NHU_03479).
(3) N-Acetyl-L-glutamate 5-phosphate <=> N-Acetyl-L-glutamate 5-semialdehyde. N-Acetyl-L-glutamate 5-semialdehyde + Orthophosphate + NADP+ <=> N-Acetyl-L-glutamate 5-phosphate + NADPH + H+ (R03443, EC 1.2.1.38). Catalysed by N-acetyl-gamma-glutamyl-phosphate reductase: argC (NHU_02436).
(4) N-Acetyl-L-glutamate 5-semialdehyde <=> N-Acetylornithine. N-Acetylornithine + 2-Oxoglutarate <=> N-Acetyl-L-glutamate 5-semialdehyde + L-Glutamate (R02283, EC 2.6.1.11). Catalysed by acetylornithine/N-succinyldiaminopimelate aminotransferase: argD.
(5) N-Acetylornithine <=> L-Ornithine. N-Acetylornithine + H2O <=> Acetate + L-Ornithine (R00669, EC 3.5.1.16). Catalysed by acetylornithine deacetylase: NHU_01384, argE1 (NHU_01998). Alternatively: N-Acetylornithine + L-Glutamate <=> L-Ornithine + N-Acetyl-L-glutamate (R02282, EC 2.3.1.35). Catalysed by glutamate N-acetyltransferase / amino-acid N-acetyltransferase: argJ.

## Reaction sequence 19
(1) Uracil <=> 5,6-Dihydrouracil. 5,6-Dihydrouracil + NAD+ <=> Uracil + NADH + H+ (R00977, EC 1.3.1.1). Catalysed by dihydropyrimidine dehydrogenase (NAD+) subunit PreT: NHU_03020; dihydropyrimidine dehydrogenase (NAD+) subunit PreA: NHU_03019.
(2) 5,6-Dihydrouracil <=> 3-Ureidopropionate. 5,6-Dihydrouracil + H2O <=> 3-Ureidopropionate (R02269, EC 3.5.2.2). Catalysed by dihydropyrimidinase: NHU_03014, NHU_03715.
(3) 3-Ureidopropionate <=> beta-Alanine. 3-Ureidopropionate + H2O <=> beta-Alanine + CO2 + Ammonia (R00905, EC 3.5.1.6). Catalysed by beta-ureidopropionase / N-carbamoyl-L-amino-acid hydrolase: NHU_03015, NHU_03955.
(4) New starting compound: Thymine <=> (R)-5,6-Dihydrothymine. (R)-5,6-Dihydrothymine + NAD+ <=> Thymine + NADH + H+ (R11026, EC 1.3.1.1). Catalysed by dihydropyrimidine dehydrogenase (NAD+) subunit PreT: NHU_03020; dihydropyrimidine dehydrogenase (NAD+) subunit PreA: NHU_03019.
(5) (R)-5,6-Dihydrothymine <=> (R)-3-Ureidoisobutyrate. (R)-5,6-Dihydrothymine + H2O <=> (R)-3-Ureidoisobutyrate (R03055, EC 3.5.2.2). Catalysed by dihydropyrimidinase: NHU_03014, NHU_03715.
(6) (R)-3-Ureidoisobutyrate <=> (R)-3-Amino-2-methylpropanoate. (R)-3-Ureidoisobutyrate + H2O <=> (R)-3-Amino-2-methylpropanoate + CO2 + Ammonia (R04666, EC 3.5.1.6). Catalysed by beta-ureidopropionase / N-carbamoyl-L-amino-acid hydrolase: NHU_03015, NHU_03955.

## Reaction sequence 20 (genes listed for only part of it)
(1) Geranylgeranyl diphosphate <=> Prephytoene diphosphate. 2 Geranylgeranyl diphosphate <=> Diphosphate + Prephytoene diphosphate (R02065, EC 2.5.1.32). Catalysed by 15-cis-phytoene synthase: crtB (NHU_00229), NHU_01449.
(2) Prephytoene diphosphate <=> 15-cis-Phytoene. Prephytoene diphosphate <=> Diphosphate + 15-cis-Phytoene (R04218, EC 2.5.1.32). Catalysed by 15-cis-phytoene synthase: crtB, NHU_01449.
(3) 15-cis-Phytoene <=> 15,9'-dicis-Phytofluene. Reaction R09653. No gene is listed for this step.
(4) 15,9'-dicis-Phytofluene <=> 9,15,9'-tricis-zeta-Carotene. Reaction R09654. No gene is listed for this step.
(5) 9,15,9'-tricis-zeta-Carotene <=> 9,9'-dicis-zeta-Carotene. Reaction R09655. No gene is listed for this step.
(6) 9,9'-dicis-zeta-Carotene <=> 7,9,9'-tricis-Neurosporene. Reaction R09656. No gene is listed for this step.
(7) 7,9,9'-tricis-Neurosporene <=> 7,9,7',9'-tetracis-Lycopene. Reaction R09658. No gene is listed for this step.
(8) 7,9,7',9'-tetracis-Lycopene <=> Lycopene. Reaction R07512. No gene is listed for this step.
(9) From the product of step 2: 15-cis-Phytoene <=> all-trans-Phytofluene. 15-cis-Phytoene + Acceptor <=> all-trans-Phytofluene + Reduced acceptor (R09692, EC 1.3.99.28, 1.3.99.29, 1.3.99.31). Catalysed by phytoene desaturase: NHU_00228.
(10) all-trans-Phytofluene <=> all-trans-zeta-Carotene. all-trans-Phytofluene + Acceptor <=> all-trans-zeta-Carotene + Reduced acceptor (R04787, EC 1.3.99.28, 1.3.99.29, 1.3.99.31). Catalysed by phytoene desaturase: NHU_00228.
(11) all-trans-zeta-Carotene <=> all-trans-Neurosporene. all-trans-zeta-Carotene + Reduced acceptor + Oxygen <=> all-trans-Neurosporene + 2 H2O + Acceptor (R04798, EC 1.3.99.26, 1.3.99.28, 1.3.99.31). Catalysed by phytoene desaturase: NHU_00228.
(12) all-trans-Neurosporene <=> Lycopene. all-trans-Neurosporene + Reduced acceptor + Oxygen <=> Lycopene + Acceptor + 2 H2O (R04800, EC 1.3.99.26, 1.3.99.31). Catalysed by phytoene desaturase: NHU_00228.

## Reaction sequence 21
(1) UDP <=> dUDP. Reaction R02018 (NHU_00799, NHU_02689, nrdE, nrdF), as in step 7 of reaction sequence 12.
(2) dUDP <=> dUTP. Reaction R02331 (ndk), as in step 8 of reaction sequence 12.
(3) dUTP <=> dUMP. dUTP + H2O <=> dUMP + Diphosphate (R02100, EC 3.6.1.23). Catalysed by dUTP diphosphatase: NHU_00773.
(4) dUMP <=> dTMP. 5,10-Methylenetetrahydrofolate + dUMP + NADPH + H+ <=> Tetrahydrofolate + dTMP + NADP+ (R06613, EC 2.1.1.148). Catalysed by thymidylate synthase (FAD): NHU_01590.
(5) dTMP <=> dTDP. ATP + dTMP <=> ADP + dTDP (R02094, EC 2.7.4.9). Catalysed by dTMP kinase: tmk (NHU_01286).
(6) dTDP <=> dTTP. ATP + dTDP <=> ADP + dTTP (R02093, EC 2.7.4.6). Catalysed by nucleoside-diphosphate kinase: ndk.

## Reaction sequence 22 (genes listed for only part of it)
(1) AMP <=> IMP. Reaction R00181. No gene is listed for this step.
(2) IMP <=> Inosine. IMP + H2O <=> Inosine + Orthophosphate (R01126, EC 3.1.3.5). Catalysed by 5'/3'-nucleotidase: surE (NHU_01335); 5'-nucleotidase / UDP-sugar diphosphatase: NHU_02575.
(3) From the substrate of step 1: AMP <=> Adenosine. AMP + H2O <=> Adenosine + Orthophosphate (R00183, EC 3.1.3.5). Catalysed by 5'/3'-nucleotidase: surE; 5'-nucleotidase / UDP-sugar diphosphatase: NHU_02575.
(4) Adenosine <=> Inosine. Adenosine + H2O <=> Inosine + Ammonia (R01560, EC 3.5.4.4). Catalysed by adenosine deaminase: NHU_01228; purine-nucleoside/S-methyl-5'-thioadenosine phosphorylase / adenosine deaminase: NHU_02873.
(5) Inosine <=> Hypoxanthine. Inosine + Orthophosphate <=> Hypoxanthine + alpha-D-Ribose 1-phosphate (R01863, EC 2.4.2.1). Catalysed by purine-nucleoside phosphorylase: deoD (NHU_00737); purine-nucleoside/S-methyl-5'-thioadenosine phosphorylase / adenosine deaminase: NHU_02873.
(6) Hypoxanthine <=> Xanthine. Hypoxanthine + NAD+ + H2O <=> Xanthine + NADH + H+ (R01768, EC 1.17.1.4). Catalysed by xanthine dehydrogenase small subunit: NHU_00791; xanthine dehydrogenase large subunit: NHU_00790.
(7) Xanthine <=> Urate. Xanthine + NAD+ + H2O <=> Urate + NADH + H+ (R02103, EC 1.17.1.4). Catalysed by xanthine dehydrogenase small subunit: NHU_00791; xanthine dehydrogenase large subunit: NHU_00790.

## Reaction sequence 23
(1) Lycopene <=> 1-Hydroxy-1,2-dihydrolycopene. Lycopene + H2O <=> 1-Hydroxy-1,2-dihydrolycopene (R07519, EC 4.2.1.131). Catalysed by carotenoid 1,2-hydratase: NHU_04282.
(2) 1-Hydroxy-1,2-dihydrolycopene <=> 3,4-Dehydrorhodopin. 1-Hydroxy-1,2-dihydrolycopene + Acceptor <=> 3,4-Dehydrorhodopin + Reduced acceptor (R07520, EC 1.3.99.27). Catalysed by 1-hydroxycarotenoid 3,4-desaturase: NHU_04283.
(3) 3,4-Dehydrorhodopin <=> Anhydrorhodovibrin. 3,4-Dehydrorhodopin + S-Adenosyl-L-methionine <=> Anhydrorhodovibrin + S-Adenosyl-L-homocysteine (R07521, EC 2.1.1.210). Catalysed by demethylspheroidene O-methyltransferase: NHU_04285.
(4) Anhydrorhodovibrin <=> Rhodovibrin. Anhydrorhodovibrin + H2O <=> Rhodovibrin (R07522, EC 4.2.1.131). Catalysed by carotenoid 1,2-hydratase: NHU_04282.
(5) Rhodovibrin <=> Hydroxyspirilloxanthin (R07523, EC 1.3.99.27). Catalysed by 1-hydroxycarotenoid 3,4-desaturase: NHU_04283.
(6) Hydroxyspirilloxanthin <=> Spirilloxanthin. Hydroxyspirilloxanthin + S-Adenosyl-L-methionine <=> Spirilloxanthin + S-Adenosyl-L-homocysteine (R07524, EC 2.1.1.210). Catalysed by demethylspheroidene O-methyltransferase: NHU_04285.

## Reaction sequence 24
(1) IMP <=> Xanthosine 5'-phosphate. IMP + NAD+ + H2O <=> Xanthosine 5'-phosphate + NADH + H+ (R01130, EC 1.1.1.205). Catalysed by IMP dehydrogenase: guaB (NHU_01906).
(2) Xanthosine 5'-phosphate <=> GMP. ATP + Xanthosine 5'-phosphate + Ammonia <=> AMP + Diphosphate + GMP (R01230, EC 6.3.5.2). Catalysed by GMP synthase (glutamine-hydrolysing): guaA (NHU_02109), NHU_02861. Alternatively: ATP + Xanthosine 5'-phosphate + L-Glutamine + H2O <=> AMP + Diphosphate + GMP + L-Glutamate (R01231, EC 6.3.5.2). Catalysed by GMP synthase (glutamine-hydrolysing): guaA, NHU_02861.
(3) GMP <=> GDP. ATP + GMP <=> ADP + GDP (R00332, EC 2.7.4.8). Catalysed by guanylate kinase: gmk (NHU_01976).
(4) GDP <=> GTP. ATP + GDP <=> ADP + GTP (R00330, EC 2.7.4.6). Catalysed by nucleoside-diphosphate kinase: ndk.

## Reaction sequence 25
(1) UMP <=> UDP. ATP + UMP <=> ADP + UDP (R00158, EC 2.7.4.22). Catalysed by uridylate kinase: NHU_02092.
(2) UDP <=> UTP. ATP + UDP <=> ADP + UTP (R00156, EC 2.7.4.6). Catalysed by nucleoside-diphosphate kinase: ndk.
(3) UTP <=> CTP. ATP + UTP + Ammonia <=> ADP + Orthophosphate + CTP (R00571, EC 6.3.4.2). Catalysed by CTP synthase: NHU_00362. Alternatively: ATP + UTP + L-Glutamine + H2O <=> ADP + Orthophosphate + CTP + L-Glutamate (R00573, EC 6.3.4.2). Catalysed by CTP synthase: NHU_00362.
(4) CTP <=> CDP. ATP + CDP <=> ADP + CTP (R00570, EC 2.7.4.6). Catalysed by nucleoside-diphosphate kinase: ndk.

## Reaction sequence 26
(1) L-Aspartate <=> 4-Phospho-L-aspartate. Reaction R00480 (NHU_01205, NHU_01813), as in step 1 of reaction sequence 9.
(2) 4-Phospho-L-aspartate <=> L-Aspartate 4-semialdehyde. Reaction R02291 (asd), as in step 2 of reaction sequence 9.
(3) L-Aspartate 4-semialdehyde <=> L-2,4-Diaminobutanoate. L-Glutamate + L-Aspartate 4-semialdehyde <=> 2-Oxoglutarate + L-2,4-Diaminobutanoate (R06977, EC 2.6.1.76). Catalysed by diaminobutyrate-2-oxoglutarate transaminase: NHU_01207; L-2,4-diaminobutyrate transaminase: NHU_01996.
(4) L-2,4-Diaminobutanoate <=> N(gamma)-Acetyldiaminobutyrate. L-2,4-Diaminobutanoate + Acetyl-CoA <=> N(gamma)-Acetyldiaminobutyrate + CoA (R06978, EC 2.3.1.178). Catalysed by L-2,4-diaminobutyric acid acetyltransferase: NHU_01208.
(5) N(gamma)-Acetyldiaminobutyrate <=> Ectoine. N(gamma)-Acetyldiaminobutyrate <=> H2O + Ectoine (R06979, EC 4.2.1.108). Catalysed by L-ectoine synthase: ectC (NHU_01206).

## Reaction sequence 27
(1) L-Histidine <=> Urocanate. L-Histidine <=> Urocanate + Ammonia (R01168, EC 4.3.1.3). Catalysed by histidine ammonia-lyase: hutH (NHU_01258).
(2) Urocanate <=> 4-Imidazolone-5-propanoate. 4-Imidazolone-5-propanoate <=> Urocanate + H2O (R02914, EC 4.2.1.49). Catalysed by urocanate hydratase: hutU (NHU_01254).
(3) 4-Imidazolone-5-propanoate <=> N-Formimino-L-glutamate. 4-Imidazolone-5-propanoate + H2O <=> N-Formimino-L-glutamate (R02288, EC 3.5.2.7). Catalysed by imidazolonepropionase: hutI (NHU_01259).
(4) N-Formimino-L-glutamate <=> N-Formyl-L-glutamate. N-Formimino-L-glutamate + H2O <=> N-Formyl-L-glutamate + Ammonia (R02286, EC 3.5.3.13). Catalysed by formimidoylglutamate deiminase: hutF (NHU_01260).
(5) N-Formyl-L-glutamate <=> L-Glutamate. N-Formyl-L-glutamate + H2O <=> Formate + L-Glutamate (R00525, EC 3.5.1.68). Catalysed by N-formylglutamate deformylase: hutG (NHU_01257).

## Reaction sequence 28
(1) Pantothenate <=> D-4'-Phosphopantothenate. ATP + Pantothenate <=> ADP + D-4'-Phosphopantothenate (R03018, EC 2.7.1.33). Catalysed by type III pantothenate kinase: NHU_01361.
(2) D-4'-Phosphopantothenate <=> (R)-4'-Phosphopantothenoyl-L-cysteine. CTP + D-4'-Phosphopantothenate + L-Cysteine <=> CMP + Diphosphate + (R)-4'-Phosphopantothenoyl-L-cysteine (R04231, EC 6.3.2.5). Catalysed by phosphopantothenoylcysteine decarboxylase / phosphopantothenate---cysteine ligase: coaBC (NHU_00772).
(3) (R)-4'-Phosphopantothenoyl-L-cysteine <=> Pantetheine 4'-phosphate. (R)-4'-Phosphopantothenoyl-L-cysteine <=> Pantetheine 4'-phosphate + CO2 (R03269, EC 4.1.1.36). Catalysed by phosphopantothenoylcysteine decarboxylase / phosphopantothenate---cysteine ligase: coaBC.
(4) Pantetheine 4'-phosphate <=> Dephospho-CoA. ATP + Pantetheine 4'-phosphate <=> Diphosphate + Dephospho-CoA (R03035, EC 2.7.7.3). Catalysed by pantetheine-phosphate adenylyltransferase: coaD (NHU_02447).
(5) Dephospho-CoA <=> CoA. ATP + Dephospho-CoA <=> ADP + CoA (R00130, EC 2.7.1.24). Catalysed by dephospho-CoA kinase: coaE (NHU_04048).

## Reaction sequence 29
(1) GTP <=> (8S)-3',8-Cyclo-7,8-dihydroguanosine 5'-triphosphate. GTP + S-Adenosyl-L-methionine + Reduced acceptor <=> (8S)-3',8-Cyclo-7,8-dihydroguanosine 5'-triphosphate + 5'-Deoxyadenosine + L-Methionine + Acceptor (R09394, EC 4.1.99.22). Catalysed by GTP 3',8-cyclase: moaA2 (NHU_01994).
(2) (8S)-3',8-Cyclo-7,8-dihydroguanosine 5'-triphosphate <=> Precursor Z. (8S)-3',8-Cyclo-7,8-dihydroguanosine 5'-triphosphate + H2O <=> Precursor Z + Diphosphate (R11372, EC 4.6.1.17). Catalysed by cyclic pyranopterin monophosphate synthase: moaC1 (NHU_02423).
(3) Precursor Z <=> Molybdopterin. Precursor Z + 2 Thiocarboxy-[sulfur-carrier protein] <=> Molybdopterin + 2 Sulfur-carrier protein (R09395, EC 2.8.1.12). Catalysed by molybdopterin synthase catalytic subunit: moaE (NHU_03555).
(4) Molybdopterin <=> Adenylated molybdopterin. ATP + Molybdopterin <=> Diphosphate + Adenylated molybdopterin (R09726, EC 2.7.7.75). Catalysed by molybdopterin adenylyltransferase: NHU_02847.
(5) Adenylated molybdopterin <=> Molybdoenzyme molybdenum cofactor. Adenylated molybdopterin + Molybdate <=> Molybdoenzyme molybdenum cofactor + AMP + H2O (R09735, EC 2.10.1.1). Catalysed by molybdopterin molybdotransferase: NHU_02424.

## Reaction sequence 30
(1) IMP <=> N6-(1,2-Dicarboxyethyl)-AMP. GTP + IMP + L-Aspartate <=> GDP + Orthophosphate + N6-(1,2-Dicarboxyethyl)-AMP (R01135, EC 6.3.4.4). Catalysed by adenylosuccinate synthase: purA (NHU_00366).
(2) N6-(1,2-Dicarboxyethyl)-AMP <=> AMP. N6-(1,2-Dicarboxyethyl)-AMP <=> Fumarate + AMP (R01083, EC 4.3.2.2). Catalysed by adenylosuccinate lyase: purB.
(3) AMP <=> ADP. ATP + AMP <=> 2 ADP (R00127, EC 2.7.4.3). Catalysed by adenylate kinase: adk (NHU_03500).
(4) ADP <=> ATP. ATP + NDP <=> ADP + Nucleoside triphosphate (R00331, EC 2.7.4.6). Catalysed by nucleoside-diphosphate kinase: ndk.

Name of this pathway: Metabolic pathways - Rhodovulum sulfidophilum
KEGG pathway rsu01100
